Phenylalanine, tyrosine and tryptophan biosynthesis in Pseudomonas aeruginosa
Subsystem of Pseudomonas_aeruginosa_H47921_SEED_model (liaochen1988/Source_code_for_Pseudomonas_Metabolomics_Paper), a genome-scale metabolic model of Pseudomonas aeruginosa. It holds 20 reactions and 27 genes.
The model file names no subsystems; reactions are grouped by the subsystem or pathway that their identifiers have in BiGG, VMH, KEGG or MetaCyc, so a group may be only a fragment of its pathway.

1. ATP:shikimate 3-phosphotransferase (rxn01739_c0), EC 2.7.1.71
   ATP + Shikimate <-> ADP + H+ + 3-phosphoshikimate  (cytosol_0)
   Genes: fig|287.6621.peg.5870

2. Phosphoenolpyruvate 3 phosphoshikimate 5 O 1 carboxyvinyl transferase (rxn02476_c0), EC 2.5.1.19
   Phosphoenolpyruvate + 3-phosphoshikimate -> Phosphate + 5-O--1-Carboxyvinyl-3-phosphoshikimate  (cytosol_0)
   Genes: unknown gene

3. 5 O 1 Carboxyvinyl 3 phosphoshikimate phosphate lyase chorismate forming (rxn01255_c0), EC 4.2.3.5
   5-O--1-Carboxyvinyl-3-phosphoshikimate -> Phosphate + Chorismate  (cytosol_0)
   Genes: fig|287.6621.peg.3900

4. Chorismate pyruvate-lyase (amino-accepting) (rxn00727_c0), EC 4.1.3.27
   L-Glutamine + Chorismate -> Pyruvate + L-Glutamate + H+ + Anthranilate  (cytosol_0)
   Genes: (fig|287.6621.peg.766 and fig|287.6621.peg.729) or fig|287.6621.peg.4944

5. N 5 Phospho D ribosylanthranilate pyrophosphate phosphoribosyl transferase (rxn00791_c0), EC 2.4.2.18
   Anthranilate + PRPP -> PPi + H+ + N-5-phosphoribosyl-anthranilate  (cytosol_0)
   Genes: fig|287.6621.peg.767

6. N-(5-Phospho-beta-D-ribosyl)anthranilate ketol-isomerase (rxn02508_c0), EC 5.3.1.24
   N-5-phosphoribosyl-anthranilate <-> 1-(2-carboxyphenylamino)-1-deoxyribulose 5-phosphate  (cytosol_0)
   Genes: fig|287.6621.peg.2040

7. 1 2 Carboxyphenylamino 1 deoxy D ribulose 5 phosphate carboxy lyasecyclizing (rxn02507_c0), EC 4.1.1.48
   H+ + 1-(2-carboxyphenylamino)-1-deoxyribulose 5-phosphate -> H2O + CO2 + Indoleglycerol phosphate  (cytosol_0)
   Genes: fig|287.6621.peg.768

8. 1S 2R 1 C indol 3 ylglycerol 3 phosphate D glyceraldehyde 3 phosphate lyase (rxn01682_c0), EC 4.1.2.8, 4.2.1.20
   Indoleglycerol phosphate <-> Glyceraldehyde3-phosphate + indol  (cytosol_0)
   Genes: (fig|287.6621.peg.36 and fig|287.6621.peg.37) or fig|287.6621.peg.6098

9. L serine hydro lyase adding indole L tryptophan forming (rxn00474_c0), EC 4.2.1.122, 4.2.1.20
   L-Serine + indol -> H2O + L-Tryptophan  (cytosol_0)
   Genes: (fig|287.6621.peg.37 and fig|287.6621.peg.36) or fig|287.6621.peg.6098

10. Chorismate pyruvatemutase (rxn01256_c0), EC 5.4.99.5
   Chorismate -> Prephenate  (cytosol_0)
   Genes: fig|287.6621.peg.6037

11. Prephenate:NAD+ oxidoreductase(decarboxylating) (rxn01268_c0), EC 1.3.1.12
   NAD + Prephenate -> NADH + CO2 + p-hydroxyphenylpyruvate  (cytosol_0)
   Genes: fig|287.6621.peg.1996

12. Prephenate:NADP+ oxidoreductase(decarboxylating) (rxn01269_c0), EC 1.3.1.13
   NADP + Prephenate -> NADPH + CO2 + p-hydroxyphenylpyruvate  (cytosol_0)
   Genes: fig|287.6621.peg.1996

13. prephenate hydro lyase decarboxylating phenylpyruvate forming (rxn01000_c0), EC 4.2.1.51, 4.2.1.91
   H+ + Prephenate -> H2O + CO2 + Phenylpyruvate  (cytosol_0)
   Genes: fig|287.6621.peg.1651 or fig|287.6621.peg.1994

14. L arogenate 2 oxoglutarate aminotransferase (rxn01270_c0), EC 2.6.1.57, 2.6.1.78
   Oxaloacetate + Pretyrosine <-> L-Aspartate + Prephenate  (cytosol_0)
   Genes: fig|287.6621.peg.2014 or fig|287.6621.peg.2835 or fig|287.6621.peg.1995 or fig|287.6621.peg.4798

15. chorismate pyruvate lyase amino accepting anthranilate forming (rxn00726_c0), EC 4.1.3.27
   NH3 + Chorismate -> H2O + Pyruvate + H+ + Anthranilate  (cytosol_0)
   Genes: (fig|287.6621.peg.766 and fig|287.6621.peg.729) or fig|287.6621.peg.4944

16. Shikimate NADP 3 oxidoreductase (rxn01740_c0), EC 1.1.1.25, 1.1.1.282
   NADP + Shikimate <-> NADPH + H+ + 3-Dehydroshikimate  (cytosol_0)
   Genes: fig|287.6621.peg.25 or fig|287.6621.peg.257

17. L arogenate hydro lyase decarboxylating L phenylalanine forming (rxn00490_c0), EC 4.2.1.51, 4.2.1.91
   H+ + Pretyrosine -> H2O + CO2 + L-Phenylalanine  (cytosol_0)
   Genes: fig|287.6621.peg.1651

18. Phosphoenolpyruvate D erythrose 4 phosphate C 1 carboxyvinyltransferase phosphate hydrolysing 2 carboxy 2 oxoethyl forming (rxn01332_c0), EC 2.5.1.54, 4.1.2.15
   H2O + Phosphoenolpyruvate + D-Erythrose4-phosphate -> Phosphate + DAHP  (cytosol_0)
   Genes: fig|287.6621.peg.2319 and (fig|287.6621.peg.2214 or fig|287.6621.peg.3829) and unknown gene

19. 2 Dehydro 3 deoxy D arabino heptonate 7 phosphate phosphate lyase cyclyzing (rxn02212_c0), EC 4.2.3.4
   DAHP -> Phosphate + 5-Dehydroquinate  (cytosol_0)
   Genes: fig|287.6621.peg.5869

20. 3-Dehydroquinate hydro-lyase (rxn02213_c0), EC 4.2.1.10
   5-Dehydroquinate -> H2O + 3-Dehydroshikimate  (cytosol_0)
   Genes: fig|287.6621.peg.258 or fig|287.6621.peg.5665